AGORA2 Bradyrhizobium yuanmingense CCBAU 25021: Fructose and mannose metabolism
Organism: Bradyrhizobium yuanmingense CCBAU 25021
9 reactions and 12 genes.

1. D-Fructose 1-Phosphate D-Glyceraldehyde-3-Phosphate-Lyase (FBA2), EC 4.1.2.13
   D-Fructose 1-phosphate ⇌ Dihydroxyacetone phosphate + D-Glyceraldehyde  (cytosol)
   Genes: IC68_RS03785 or IC68_RS32095

2. GDP-D-Mannose Dehydratase (GMAND), EC 4.2.1.47
   GDP-alpha-D-mannose(2-) → GDP-4-dehydro-6-deoxy-alpha-D-mannose(2-) + H2O  (cytosol)
   Genes: IC68_RS20735 or IC68_RS34390

3. GDP-L-Fucose Synthase (GFUCS), EC 1.1.1.271
   GDP-4-dehydro-6-deoxy-alpha-D-mannose(2-) + H+ + NADPH → GDP-L-fucose(2-) + NADP+  (cytosol)
   Genes: IC68_RS20745 or IC68_RS34385

4. D-mannitol dehydrogenase (MANAD_D), EC 1.1.1.67, 1.1.1.11
   D-Mannitol + NAD+ ⇌ D-Fructose + H+ + NADH  (cytosol)

5. Hexokinase (D-Fructose:ATP) (HEX7), EC 2.7.1.1, 2.7.1.4
   ATP + D-Fructose → ADP + D-Fructose 6-phosphate + H+  (cytosol)
   Genes: IC68_RS11780 or IC68_RS09790

6. D-Fructose-6-phosphate D-erythrose-4-phosphate-lyase (F6PE4PL), EC 4.1.2.22
   D-Fructose 6-phosphate + phosphate → Acetyl phosphate + D-Erythrose 4-phosphate + H2O  (cytosol)
   Genes: IC68_RS14815

7. Mannose-6-Phosphate Isomerase (MAN6PI), EC 5.3.1.8
   D-Mannose 6-phosphate ⇌ D-Fructose 6-phosphate  (cytosol)
   Genes: IC68_RS31760

8. xylose isomerase (XYLI2), EC 5.3.1.5
   D-glucose ⇌ D-Fructose  (cytosol)
   Genes: IC68_RS00755

9. Phosphomannomutase (PMANM), EC 5.4.2.8
   D-Mannose 1-phosphate ⇌ D-Mannose 6-phosphate  (cytosol)
   Genes: IC68_RS20495